A KEGG organism pathway
Organism: Agrobacterium sp. CGMCC 11546 (Prokaryotes > Bacteria > Alphaproteobacteria > Agrobacterium)
The steps and any description are KEGG's general ones. This genome's genes are matched to them by orthology.
Only part of this genome's gene assignments is listed here.

[Reaction sequence 1 (genes listed for only part of it)]
1) 2-Oxoglutarate + Enzyme N6-(lipoyl)lysine => [Dihydrolipoyllysine-residue succinyltransferase] S-succinyldihydrolipoyllysine. Reaction R00621 then R03316 or R01700.
2) [Dihydrolipoyllysine-residue succinyltransferase] S-succinyldihydrolipoyllysine <=> Succinyl-CoA + Enzyme N6-(dihydrolipoyl)lysine. Succinyl-CoA + Enzyme N6-(dihydrolipoyl)lysine <=> CoA + [Dihydrolipoyllysine-residue succinyltransferase] S-succinyldihydrolipoyllysine (R02570, EC 2.3.1.61). Catalysed by 2-oxoglutarate dehydrogenase E2 component (dihydrolipoamide succinyltransferase): odhB (GSF67_12805).
3) Enzyme N6-(dihydrolipoyl)lysine <=> Enzyme N6-(lipoyl)lysine. Reaction R07618.
4) Succinyl-CoA <=> Succinate. ATP + Succinate + CoA <=> ADP + Orthophosphate + Succinyl-CoA (R00405, EC 6.2.1.5). Catalysed by succinyl-CoA synthetase alpha subunit: sucD (GSF67_12815); succinyl-CoA synthetase beta subunit: sucC (GSF67_12820).
5) Succinate <=> Fumarate. Quinone + Succinate <=> Hydroquinone + Fumarate (R02164, EC 1.3.5.1). Catalysed by succinate dehydrogenase flavoprotein subunit: GSF67_12845; succinate dehydrogenase iron-sulfur subunit: sdhB (GSF67_12840); succinate dehydrogenase cytochrome b subunit: sdhC (GSF67_12855); succinate dehydrogenase membrane anchor subunit: sdhD (GSF67_12850).
6) Fumarate <=> (S)-Malate. (S)-Malate <=> Fumarate + H2O (R01082, EC 4.2.1.2). Catalysed by fumarate hydratase, class II: fumC (GSF67_06970).
7) (S)-Malate => Oxaloacetate. (S)-Malate + NAD+ <=> Oxaloacetate + NADH + H+ (R00342, EC 1.1.1.37). Catalysed by malate dehydrogenase: mdh (GSF67_12825). Alternatively: (S)-Malate + Quinone <=> Oxaloacetate + Hydroquinone (R00361, EC 1.1.5.4). Catalysed by malate dehydrogenase (quinone): mqo (GSF67_02715).

[Reaction sequence 2 (genes listed for only part of it)]
1) Oxaloacetate + Acetyl-CoA <=> Citrate. Citrate + CoA <=> Acetyl-CoA + H2O + Oxaloacetate (R00351, EC 2.3.3.1). Catalysed by citrate synthase: gltA (GSF67_05650).
2) Citrate <=> Isocitrate. Citrate <=> cis-Aconitate + H2O (R01325, EC 4.2.1.3). Catalysed by aconitate hydratase 2 / 2-methylisocitrate dehydratase: GSF67_15925; aconitate hydratase A / 2-methylisocitrate dehydratase: acnA (GSF67_13050). Then: Isocitrate <=> cis-Aconitate + H2O (R01900, EC 4.2.1.3). Catalysed by aconitate hydratase 2 / 2-methylisocitrate dehydratase: GSF67_15925; aconitate hydratase A / 2-methylisocitrate dehydratase: acnA. Alternatively: Citrate <=> Isocitrate (R01324, EC 4.2.1.3). Catalysed by aconitate hydratase 2 / 2-methylisocitrate dehydratase: GSF67_15925; aconitate hydratase A / 2-methylisocitrate dehydratase: acnA.
3) Isocitrate => 2-Oxoglutarate. Reaction R01899 then R00268 or R00267 or R00709.

[Further reactions]
- Pyruvate + Thiamin diphosphate => 2-(alpha-Hydroxyethyl)thiamine diphosphate. Pyruvate + Thiamin diphosphate <=> 2-(alpha-Hydroxyethyl)thiamine diphosphate + CO2 (R00014, EC 1.2.4.1). Catalysed by pyruvate dehydrogenase E1 component subunit alpha: pdhA (GSF67_05830).
- 2-(alpha-Hydroxyethyl)thiamine diphosphate + Enzyme N6-(lipoyl)lysine <=> [Dihydrolipoyllysine-residue acetyltransferase] S-acetyldihydrolipoyllysine + Thiamin diphosphate (R03270, EC 1.2.4.1). Catalysed by pyruvate dehydrogenase E1 component subunit alpha: pdhA.
- Oxaloacetate => Phosphoenolpyruvate. ATP + Oxaloacetate <=> ADP + Phosphoenolpyruvate + CO2 (R00341, EC 4.1.1.49). Catalysed by phosphoenolpyruvate carboxykinase (ATP): GSF67_13975.
- Pyruvate => Oxaloacetate. ATP + Pyruvate + HCO3- <=> ADP + Orthophosphate + Oxaloacetate (R00344, EC 6.4.1.1). Catalysed by pyruvate carboxylase: pyc (GSF67_13265).

Name of this pathway: Citrate cycle (TCA cycle) - Agrobacterium sp. CGMCC 11546
KEGG pathway agrc00020
Class: Metabolism > Carbohydrate metabolism

[Modules complete in this genome]
- Citrate cycle, first carbon oxidation, oxaloacetate => 2-oxoglutarate (M00010)
- Citrate cycle, second carbon oxidation, 2-oxoglutarate => oxaloacetate (M00011)
